Transport, periplasmatic in Escherichia coli TA280 (part 2 of 6)
Subsystem of AGORA2 Escherichia coli TA280, a genome-scale metabolic model of Escherichia coli TA280, version 2.01. It holds 1142 reactions.

reaction | equation | compartment | EC | gene rule | PMID
ADOCBLabcpp: Adenosylcobalamin transport via ABC system, periplasmatic | Adenosylcobalamin [periplasm] + ATP [cytosol] + H2O [cytosol] => Adenosylcobalamin [cytosol] + ADP [cytosol] + H+ [cytosol] + phosphate [cytosol] | several | - | - | -
CBLTDepp: Release of B12 by SIMPle Diffusion, periplasmatic | Adenosylcobalamin [cytosol] => Adenosylcobalamin [periplasm] | several | - | - | -
AKGtex: 2-Oxoglutarate diffusion extracellular to periplasm | 2-Oxoglutarate [extracellular space] <=> 2-Oxoglutarate [periplasm] | several | - | - | -
AKGt2rpp: 2-oxoglutarate reversible transport via symport, periplasmatic | 2-Oxoglutarate [periplasm] + H+ [periplasm] <=> 2-Oxoglutarate [cytosol] + H+ [cytosol] | several | - | - | -
ALAASPtex: L-alanyl-L-aspartate diffusion extracellular to periplasm | L-alanyl-L-aspartate [extracellular space] <=> L-alanyl-L-aspartate [periplasm] | several | - | - | -
ALAASPabcpp: L-alanyl-L-aspartate transport via ABC system, periplasmatic | L-alanyl-L-aspartate [periplasm] + ATP [cytosol] + H2O [cytosol] => ADP [cytosol] + L-alanyl-L-aspartate [cytosol] + H+ [cytosol] + phosphate [cytosol] | several | - | - | -
ALAGLNtex: L-alanyl-L-glutamine diffusion extracellular to periplasm | L-alanyl-L-glutamine [extracellular space] <=> L-alanyl-L-glutamine [periplasm] | several | - | - | -
ALAGLNabcpp: L-alanyl-L-glutamine transport via ABC system, periplasmatic | L-alanyl-L-glutamine [periplasm] + ATP [cytosol] + H2O [cytosol] => ADP [cytosol] + L-alanyl-L-glutamine [cytosol] + H+ [cytosol] + phosphate [cytosol] | several | - | - | -
ALAGLUtex: L-alanyl-L-glutamate diffusion extracellular to periplasm | L-alanyl-L-glutamate [extracellular space] <=> L-alanyl-L-glutamate [periplasm] | several | - | - | -
ALAGLUabcpp: L-alanyl-L-glutamate transport via ABC system, periplasmatic | L-alanyl-L-glutamate [periplasm] + ATP [cytosol] + H2O [cytosol] => ADP [cytosol] + L-alanyl-L-glutamate [cytosol] + H+ [cytosol] + phosphate [cytosol] | several | - | - | -
ALAGLYtex: L-alanylglycine diffusion extracellular to periplasm | L-alanylglycine [extracellular space] <=> L-alanylglycine [periplasm] | several | - | - | -
ALAGLYabcpp: L-alanylglycine transport via ABC system, periplasmatic | L-alanylglycine [periplasm] + ATP [cytosol] + H2O [cytosol] => ADP [cytosol] + L-alanylglycine [cytosol] + H+ [cytosol] + phosphate [cytosol] | several | - | - | -
ALAHIStex: L-alanyl-L-histidine diffusion extracellular to periplasm | L-alanyl-L-histidine [extracellular space] <=> L-alanyl-L-histidine [periplasm] | several | - | - | -
ALAHISabcpp: L-alanyl-L-histidine transport via ABC system, periplasmatic | L-alanyl-L-histidine [periplasm] + ATP [cytosol] + H2O [cytosol] => ADP [cytosol] + L-alanyl-L-histidine [cytosol] + H+ [cytosol] + phosphate [cytosol] | several | - | - | -
ALALEUtex: L-alanyl-L-leucine diffusion extracellular to periplasm | L-alanyl-L-leucine [extracellular space] <=> L-alanyl-L-leucine [periplasm] | several | - | - | -
ALALEUabcpp: L-alanyl-L-leucine transport via ABC system, periplasmatic | L-alanyl-L-leucine [periplasm] + ATP [cytosol] + H2O [cytosol] => ADP [cytosol] + L-alanyl-L-leucine [cytosol] + H+ [cytosol] + phosphate [cytosol] | several | - | - | -
ALATHRtex: L-alanyl-L-threonine diffusion extracellular to periplasm | L-alanyl-L-threonine [extracellular space] <=> L-alanyl-L-threonine [periplasm] | several | - | - | -
ALATHRabcpp: L-alanyl-L-threonine transport via ABC system, periplasmatic | L-alanyl-L-threonine [periplasm] + ATP [cytosol] + H2O [cytosol] => ADP [cytosol] + L-alanyl-L-threonine [cytosol] + H+ [cytosol] + phosphate [cytosol] | several | - | - | -
ALA_Dtex: D-alanine diffusion extracellular to periplasm | D-alanine [extracellular space] <=> D-alanine [periplasm] | several | - | - | -
DALAt2rpp: D-Alanine Transport via Proton Symport, periplasmatic | D-alanine [periplasm] + H+ [periplasm] <=> D-alanine [cytosol] + H+ [cytosol] | several | - | - | -
ALA_Ltex: L-alanine diffusion extracellular to periplasm | L-alanine [extracellular space] <=> L-alanine [periplasm] | several | - | - | -
ALAPAT4tepp: Transport of Alanine via Pat4, periplasmatic | L-alanine [periplasm] <=> L-alanine [cytosol] | several | - | - | -
ALAt2pp: L-alanine transport in via proton symport, periplasmatic | L-alanine [periplasm] + H+ [periplasm] => L-alanine [cytosol] + H+ [cytosol] | several | - | - | -
ALLTNtex: Allantoin diffusion extracellular to periplasm | Allantoin [extracellular space] <=> Allantoin [periplasm] | several | - | - | -
ALLTNt2rpp: Allatoin transport in via proton symport, periplasmatic | Allantoin [periplasm] + H+ [periplasm] <=> Allantoin [cytosol] + H+ [cytosol] | several | - | - | -
ALPZ_4OH_GLCtex: 4-Hydroxyalprazolam Glucuronide diffusion extracellular to periplasm | 4-Hydroxyalprazolam Glucuronide [extracellular space] <=> 4-Hydroxyalprazolam Glucuronide [periplasm] | several | - | - | -
ALPZ_4OH_GLCt2pp: Glucuronate transport in via proton symport 4-Hydroxyalprazolam Glucuronide, periplasmatic | 4-Hydroxyalprazolam Glucuronide [periplasm] + H+ [periplasm] => 4-Hydroxyalprazolam Glucuronide [cytosol] + H+ [cytosol] | several | - | - | -
ALPZ_4OHtepp: beta-glucuronidase reaction product export 4-Hydroxyalprazolam, periplasmatic | 4-Hydroxyalprazolam [cytosol] => 4-Hydroxyalprazolam [periplasm] | several | - | - | -
ALPZ_4OHtex: 4-Hydroxyalprazolam diffusion extracellular to periplasm | 4-Hydroxyalprazolam [extracellular space] <=> 4-Hydroxyalprazolam [periplasm] | several | - | - | -
ALPZ_AOH_GLCtex: Alpha-Hydroxyalprazolam Glucuronide diffusion extracellular to periplasm | Alpha-Hydroxyalprazolam Glucuronide [extracellular space] <=> Alpha-Hydroxyalprazolam Glucuronide [periplasm] | several | - | - | -
ALPZ_AOH_GLCt2pp: Glucuronate transport in via proton symport Alpha-Hydroxyalprazolam Glucuronide, periplasmatic | Alpha-Hydroxyalprazolam Glucuronide [periplasm] + H+ [periplasm] => Alpha-Hydroxyalprazolam Glucuronide [cytosol] + H+ [cytosol] | several | - | - | -
ALPZ_AOHtepp: beta-glucuronidase reaction product export Alpha-Hydroxyalprazolam, periplasmatic | Alpha-Hydroxyalprazolam [cytosol] => Alpha-Hydroxyalprazolam [periplasm] | several | - | - | -
ALPZ_AOHtex: Alpha-Hydroxyalprazolam diffusion extracellular to periplasm | Alpha-Hydroxyalprazolam [extracellular space] <=> Alpha-Hydroxyalprazolam [periplasm] | several | - | - | -
AM14_GLCtex: Desmethylalfentanil Glucuronide (AM14 Glucuronide) diffusion extracellular to periplasm | Desmethylalfentanil Glucuronide (AM14 Glucuronide) [extracellular space] <=> Desmethylalfentanil Glucuronide (AM14 Glucuronide) [periplasm] | several | - | - | -
AM14_GLCt2pp: Glucuronate transport in via proton symport Desmethylalfentanil Glucuronide (AM14 Glucuronide), periplasmatic | Desmethylalfentanil Glucuronide (AM14 Glucuronide) [periplasm] + H+ [periplasm] => Desmethylalfentanil Glucuronide (AM14 Glucuronide) [cytosol] + H+ [cytosol] | several | - | - | -
AM14tepp: beta-glucuronidase reaction product export Desmethylalfentanil (AM14), periplasmatic | Desmethylalfentanil (AM14) [cytosol] => Desmethylalfentanil (AM14) [periplasm] | several | - | - | -
AM14tex: Desmethylalfentanil (AM14) diffusion extracellular to periplasm | Desmethylalfentanil (AM14) [extracellular space] <=> Desmethylalfentanil (AM14) [periplasm] | several | - | - | -
AM1CCStepp: beta-glucuronidase reaction product export AM1c (cyclosporine), periplasmatic | AM1c (cyclosporine) [cytosol] => AM1c (cyclosporine) [periplasm] | several | - | - | -
AM1CCStex: AM1c (cyclosporine) diffusion extracellular to periplasm | AM1c (cyclosporine) [extracellular space] <=> AM1c (cyclosporine) [periplasm] | several | - | - | -
AM1CGLCtex: AM1c-glucuronide (cyclosporine) diffusion extracellular to periplasm | AM1c-glucuronide (cyclosporine) [extracellular space] <=> AM1c-glucuronide (cyclosporine) [periplasm] | several | - | - | -
AM1CGLCt2pp: Glucuronate transport in via proton symport AM1c-glucuronide (cyclosporine), periplasmatic | AM1c-glucuronide (cyclosporine) [periplasm] + H+ [periplasm] => AM1c-glucuronide (cyclosporine) [cytosol] + H+ [cytosol] | several | - | - | -
AM5_GLCtex: N-(4-Hydroxyphenyl)Propanamide Glucuronide (AM5 Glucuronide) diffusion extracellular to periplasm | N-(4-Hydroxyphenyl)Propanamide Glucuronide (AM5 Glucuronide) [extracellular space] <=> N-(4-Hydroxyphenyl)Propanamide Glucuronide (AM5 Glucuronide) [periplasm] | several | - | - | -
AM5_GLCt2pp: Glucuronate transport in via proton symport N-(4-Hydroxyphenyl)Propanamide Glucuronide (AM5 Glucuronide), periplasmatic | N-(4-Hydroxyphenyl)Propanamide Glucuronide (AM5 Glucuronide) [periplasm] + H+ [periplasm] => N-(4-Hydroxyphenyl)Propanamide Glucuronide (AM5 Glucuronide) [cytosol] + H+ [cytosol] | several | - | - | -
AM5tepp: beta-glucuronidase reaction product export N-(4-Hydroxyphenyl)Propanamide (AM5), periplasmatic | N-(4-Hydroxyphenyl)Propanamide (AM5) [cytosol] => N-(4-Hydroxyphenyl)Propanamide (AM5) [periplasm] | several | - | - | -
AM5tex: N-(4-Hydroxyphenyl)Propanamide (AM5) diffusion extracellular to periplasm | N-(4-Hydroxyphenyl)Propanamide (AM5) [extracellular space] <=> N-(4-Hydroxyphenyl)Propanamide (AM5) [periplasm] | several | - | - | -
AM6_GLCtex: Desmethylnoralfentanil Glucuronide (AM6 Glucuronide) diffusion extracellular to periplasm | Desmethylnoralfentanil Glucuronide (AM6 Glucuronide) [extracellular space] <=> Desmethylnoralfentanil Glucuronide (AM6 Glucuronide) [periplasm] | several | - | - | -
AM6_GLCt2pp: Glucuronate transport in via proton symport Desmethylnoralfentanil Glucuronide (AM6 Glucuronide), periplasmatic | Desmethylnoralfentanil Glucuronide (AM6 Glucuronide) [periplasm] + H+ [periplasm] => Desmethylnoralfentanil Glucuronide (AM6 Glucuronide) [cytosol] + H+ [cytosol] | several | - | - | -
AM6tepp: beta-glucuronidase reaction product export Desmethylnoralfentanil (AM6), periplasmatic | Desmethylnoralfentanil (AM6) [cytosol] => Desmethylnoralfentanil (AM6) [periplasm] | several | - | - | -
AM6tex: Desmethylnoralfentanil (AM6) diffusion extracellular to periplasm | Desmethylnoralfentanil (AM6) [extracellular space] <=> Desmethylnoralfentanil (AM6) [periplasm] | several | - | - | -
AMIO_C_GLCtex: Carboxylamiodarone Glucuronide (M19) diffusion extracellular to periplasm | Carboxylamiodarone Glucuronide (M19) [extracellular space] <=> Carboxylamiodarone Glucuronide (M19) [periplasm] | several | - | - | -
AMIO_C_GLCt2pp: Glucuronate transport in via proton symport Carboxylamiodarone Glucuronide (M19), periplasmatic | Carboxylamiodarone Glucuronide (M19) [periplasm] + H+ [periplasm] => Carboxylamiodarone Glucuronide (M19) [cytosol] + H+ [cytosol] | several | - | - | -
AMIO_Ctepp: beta-glucuronidase reaction product export Carboxylamiodarone (M12), periplasmatic | Carboxylamiodarone (M12) [cytosol] => Carboxylamiodarone (M12) [periplasm] | several | - | - | -
AMIO_Ctex: Carboxylamiodarone (M12) diffusion extracellular to periplasm | Carboxylamiodarone (M12) [extracellular space] <=> Carboxylamiodarone (M12) [periplasm] | several | - | - | -
AMIO_GLCtex: Amiodarone Glucuronide (M16) diffusion extracellular to periplasm | Amiodarone Glucuronide (M16) [extracellular space] <=> Amiodarone Glucuronide (M16) [periplasm] | several | - | - | -
AMIO_GLCt2pp: Glucuronate transport in via proton symport Amiodarone Glucuronide (M16), periplasmatic | Amiodarone Glucuronide (M16) [periplasm] + H+ [periplasm] => Amiodarone Glucuronide (M16) [cytosol] + H+ [cytosol] | several | - | - | -
AMIOtepp: beta-glucuronidase reaction product export Amiodarone, periplasmatic | Amiodarone [cytosol] => Amiodarone [periplasm] | several | - | - | -
AMIOtex: Amiodarone diffusion extracellular to periplasm | Amiodarone [extracellular space] <=> Amiodarone [periplasm] | several | - | - | -
AMNTD_M6_GLCtex: Amantadine M6 Glucuronide diffusion extracellular to periplasm | Amantadine M6 Glucuronide [extracellular space] <=> Amantadine M6 Glucuronide [periplasm] | several | - | - | -
AMNTD_M6_GLCt2pp: Glucuronate transport in via proton symport Amantadine M6 Glucuronide, periplasmatic | Amantadine M6 Glucuronide [periplasm] + H+ [periplasm] => Amantadine M6 Glucuronide [cytosol] + H+ [cytosol] | several | - | - | -
AMNTD_M6tepp: beta-glucuronidase reaction product export Oxidation Product Of M3 M6, periplasmatic | Oxidation Product Of M3 M6 [cytosol] => Oxidation Product Of M3 M6 [periplasm] | several | - | - | -
AMNTD_M6tex: Oxidation Product Of M3 M6 diffusion extracellular to periplasm | Oxidation Product Of M3 M6 [extracellular space] <=> Oxidation Product Of M3 M6 [periplasm] | several | - | - | -
AMN_B_GLY_GLCtex: 4-Aminobenzoylglycine Glucuronide diffusion extracellular to periplasm | 4-Aminobenzoylglycine Glucuronide [extracellular space] <=> 4-Aminobenzoylglycine Glucuronide [periplasm] | several | - | - | -
AMN_B_GLY_GLCt2pp: Glucuronate transport in via proton symport 4-Aminobenzoylglycine Glucuronide, periplasmatic | 4-Aminobenzoylglycine Glucuronide [periplasm] + H+ [periplasm] => 4-Aminobenzoylglycine Glucuronide [cytosol] + H+ [cytosol] | several | - | - | -
AMN_B_GLYtepp: beta-glucuronidase reaction product export 4-Aminobenzoylglycine, periplasmatic | 4-Aminobenzoylglycine [cytosol] => 4-Aminobenzoylglycine [periplasm] | several | - | - | -
AMN_B_GLYtex: 4-Aminobenzoylglycine diffusion extracellular to periplasm | 4-Aminobenzoylglycine [extracellular space] <=> 4-Aminobenzoylglycine [periplasm] | several | - | - | -
ANZPtex: 7-Amino Nitrozepam diffusion extracellular to periplasm | 7-Amino Nitrozepam [extracellular space] <=> 7-Amino Nitrozepam [periplasm] | several | - | - | -
ARAB_Ltex: L-arabinose diffusion extracellular to periplasm | L-arabinose [extracellular space] <=> L-arabinose [periplasm] | several | - | - | -
ARBabcpp: L-arabinose transport via ABC system, periplasmatic | L-arabinose [periplasm] + ATP [cytosol] + H2O [cytosol] => ADP [cytosol] + L-arabinose [cytosol] + H+ [cytosol] + phosphate [cytosol] | several | 3.6.3.17 | - | -
ARBTtex: Arbutin diffusion extracellular to periplasm | Arbutin [extracellular space] <=> Arbutin [periplasm] | several | - | - | -
ARBTptspp: arbutin transport via PEP:Pyr PTS, periplasmatic | Arbutin [periplasm] + Phosphoenolpyruvate [cytosol] => Arbutin 6-phosphate [cytosol] + Pyruvate [cytosol] | several | - | - | -
ARG_Ltex: L-arginine diffusion extracellular to periplasm | L-arginine [extracellular space] <=> L-arginine [periplasm] | several | - | - | -
r1667pp: Y+Lat2 Utilized Transport, periplasmatic | L-arginine [periplasm] + Ornithine [cytosol] <=> L-arginine [cytosol] + Ornithine [periplasm] | several | - | - | -
ORNabcpp: ornithine transport via ABC system, periplasmatic | ATP [cytosol] + H2O [cytosol] + Ornithine [periplasm] => ADP [cytosol] + H+ [cytosol] + Ornithine [cytosol] + phosphate [cytosol] | several | 3.6.3.21 | - | -
ORNtex: Ornithine diffusion extracellular to periplasm | Ornithine [extracellular space] <=> Ornithine [periplasm] | several | - | - | -
ASN_Ltex: L-asparagine diffusion extracellular to periplasm | L-asparagine [extracellular space] <=> L-asparagine [periplasm] | several | - | - | -
ASNt2rpp: L-asparagine reversible transport via proton symport, periplasmatic | L-asparagine [periplasm] + H+ [periplasm] <=> L-asparagine [cytosol] + H+ [cytosol] | several | - | - | -
ASO3tex: arsenite diffusion extracellular to periplasm | arsenite [extracellular space] <=> arsenite [periplasm] | several | - | - | -
ASO3tpp: arsenite transport via diffusion, periplasmatic | arsenite [periplasm] <=> arsenite [cytosol] | several | - | - | -
ASO4tex: arsenate diffusion extracellular to periplasm | arsenate [extracellular space] <=> arsenate [periplasm] | several | - | - | -
ASO4tpp: Arsenate transport via permease, periplasmatic | arsenate [periplasm] <=> arsenate [cytosol] | several | - | - | -
ASP_Ltex: L-aspartate diffusion extracellular to periplasm | L-aspartate [extracellular space] <=> L-aspartate [periplasm] | several | - | - | -
ASPabcpp: L-aspartate transport via ABC system, periplasmatic | L-aspartate [periplasm] + ATP [cytosol] + H2O [cytosol] => ADP [cytosol] + L-aspartate [cytosol] + H+ [cytosol] + phosphate [cytosol] | several | 3.6.3.21 | - | -
ASPt2_2ipp: Aspartate transport via proton symport (2 H) irreversible, periplasmatic | L-aspartate [periplasm] + 2 H+ [periplasm] => L-aspartate [cytosol] + 2 H+ [cytosol] | several | - | - | -
ASPt2_3pp: L-asparate transport via proton symport (3 H), periplasmatic | L-aspartate [periplasm] + 3 H+ [periplasm] => L-aspartate [cytosol] + 3 H+ [cytosol] | several | - | - | -
ATVACIDtepp: beta-glucuronidase reaction product export atorvastatin-acid, periplasmatic | atorvastatin-acid [cytosol] => atorvastatin-acid [periplasm] | several | - | - | -
ATVACIDtex: atorvastatin-acid diffusion extracellular to periplasm | atorvastatin-acid [extracellular space] <=> atorvastatin-acid [periplasm] | several | - | - | -
ATVACYLGLUCtex: atorvastatin-acyl-glucuronide / G2 diffusion extracellular to periplasm | atorvastatin-acyl-glucuronide / G2 [extracellular space] <=> atorvastatin-acyl-glucuronide / G2 [periplasm] | several | - | - | -
ATVACYLGLUCt2pp: Glucuronate transport in via proton symport atorvastatin-acyl-glucuronide / G2, periplasmatic | atorvastatin-acyl-glucuronide / G2 [periplasm] + H+ [periplasm] => atorvastatin-acyl-glucuronide / G2 [cytosol] + H+ [cytosol] | several | - | - | -
ATVETHGLUCtex: atorvastatin-ether-glucuronide -G1 diffusion extracellular to periplasm | atorvastatin-ether-glucuronide -G1 [extracellular space] <=> atorvastatin-ether-glucuronide -G1 [periplasm] | several | - | - | -
ATVETHGLUCt2pp: Glucuronate transport in via proton symport atorvastatin-ether-glucuronide -G1, periplasmatic | atorvastatin-ether-glucuronide -G1 [periplasm] + H+ [periplasm] => atorvastatin-ether-glucuronide -G1 [cytosol] + H+ [cytosol] | several | - | - | -
ATVLACGLUCtex: atorvastatin-lactone-ether-glucuronide / G3 diffusion extracellular to periplasm | atorvastatin-lactone-ether-glucuronide / G3 [extracellular space] <=> atorvastatin-lactone-ether-glucuronide / G3 [periplasm] | several | - | - | -
ATVLACGLUCt2pp: Glucuronate transport in via proton symport atorvastatin-lactone-ether-glucuronide / G3, periplasmatic | atorvastatin-lactone-ether-glucuronide / G3 [periplasm] + H+ [periplasm] => atorvastatin-lactone-ether-glucuronide / G3 [cytosol] + H+ [cytosol] | several | - | - | -
ATVLACtepp: beta-glucuronidase reaction product export atorvastatin-lactone, periplasmatic | atorvastatin-lactone [cytosol] => atorvastatin-lactone [periplasm] | several | - | - | -
ATVLACtex: atorvastatin-lactone diffusion extracellular to periplasm | atorvastatin-lactone [extracellular space] <=> atorvastatin-lactone [periplasm] | several | - | - | -
BHPM_GLCtex: Bis-(P-Hydroxy-Phenyl)-Pyridyl-2-Methane Glucuronide diffusion extracellular to periplasm | Bis-(P-Hydroxy-Phenyl)-Pyridyl-2-Methane Glucuronide [extracellular space] <=> Bis-(P-Hydroxy-Phenyl)-Pyridyl-2-Methane Glucuronide [periplasm] | several | - | - | -
BHPM_GLCt2pp: Glucuronate transport in via proton symport Bis-(P-Hydroxy-Phenyl)-Pyridyl-2-Methane Glucuronide, periplasmatic | Bis-(P-Hydroxy-Phenyl)-Pyridyl-2-Methane Glucuronide [periplasm] + H+ [periplasm] => Bis-(P-Hydroxy-Phenyl)-Pyridyl-2-Methane Glucuronide [cytosol] + H+ [cytosol] | several | - | - | -
BHPMtepp: beta-glucuronidase reaction product export (Bis-(P-Hydroxyphenyl)-Pyridyl-2-Methane, periplasmatic | (Bis-(P-Hydroxyphenyl)-Pyridyl-2-Methane [cytosol] => (Bis-(P-Hydroxyphenyl)-Pyridyl-2-Methane [periplasm] | several | - | - | -
BHPMtex: (Bis-(P-Hydroxyphenyl)-Pyridyl-2-Methane diffusion extracellular to periplasm | (Bis-(P-Hydroxyphenyl)-Pyridyl-2-Methane [extracellular space] <=> (Bis-(P-Hydroxyphenyl)-Pyridyl-2-Methane [periplasm] | several | - | - | -
BILR_355tepp: beta-glucuronidase reaction product export BILR 355, periplasmatic | BILR 355 [cytosol] => BILR 355 [periplasm] | several | - | - | -
BILR_355tex: BILR 355 diffusion extracellular to periplasm | BILR 355 [extracellular space] <=> BILR 355 [periplasm] | several | - | - | -
BILR_M10tex: BILR M10 diffusion extracellular to periplasm | BILR M10 [extracellular space] <=> BILR M10 [periplasm] | several | - | - | -
BILR_M10t2pp: Glucuronate transport in via proton symport BILR M10, periplasmatic | BILR M10 [periplasm] + H+ [periplasm] => BILR M10 [cytosol] + H+ [cytosol] | several | - | - | -
BILR_M12tex: BILR M12 diffusion extracellular to periplasm | BILR M12 [extracellular space] <=> BILR M12 [periplasm] | several | - | - | -
BILR_M12t2pp: Glucuronate transport in via proton symport BILR M12, periplasmatic | BILR M12 [periplasm] + H+ [periplasm] => BILR M12 [cytosol] + H+ [cytosol] | several | - | - | -
BILR_M14tepp: beta-glucuronidase reaction product export BILR M14, periplasmatic | BILR M14 [cytosol] => BILR M14 [periplasm] | several | - | - | -
BILR_M14tex: BILR M14 diffusion extracellular to periplasm | BILR M14 [extracellular space] <=> BILR M14 [periplasm] | several | - | - | -
BILR_M15tex: BILR M15 diffusion extracellular to periplasm | BILR M15 [extracellular space] <=> BILR M15 [periplasm] | several | - | - | -
BILR_M15t2pp: Glucuronate transport in via proton symport BILR M15, periplasmatic | BILR M15 [periplasm] + H+ [periplasm] => BILR M15 [cytosol] + H+ [cytosol] | several | - | - | -
BILR_M16tex: BILR M16 diffusion extracellular to periplasm | BILR M16 [extracellular space] <=> BILR M16 [periplasm] | several | - | - | -
BILR_M16t2pp: Glucuronate transport in via proton symport BILR M16, periplasmatic | BILR M16 [periplasm] + H+ [periplasm] => BILR M16 [cytosol] + H+ [cytosol] | several | - | - | -
BILR_M7tepp: beta-glucuronidase reaction product export BILR M7, periplasmatic | BILR M7 [cytosol] => BILR M7 [periplasm] | several | - | - | -
BILR_M7tex: BILR M7 diffusion extracellular to periplasm | BILR M7 [extracellular space] <=> BILR M7 [periplasm] | several | - | - | -
BSN_GLCtex: Bosentan Glucuronide diffusion extracellular to periplasm | Bosentan Glucuronide [extracellular space] <=> Bosentan Glucuronide [periplasm] | several | - | - | -
BSN_GLCt2pp: Glucuronate transport in via proton symport Bosentan Glucuronide, periplasmatic | Bosentan Glucuronide [periplasm] + H+ [periplasm] => Bosentan Glucuronide [cytosol] + H+ [cytosol] | several | - | - | -
BSNtepp: beta-glucuronidase reaction product export Bosentan, periplasmatic | Bosentan [cytosol] => Bosentan [periplasm] | several | - | - | -
BSNtex: Bosentan diffusion extracellular to periplasm | Bosentan [extracellular space] <=> Bosentan [periplasm] | several | - | - | -
BTNtex: Biotin diffusion extracellular to periplasm | Biotin [extracellular space] <=> Biotin [periplasm] | several | - | - | -
BTNT5rpp: Biotin uptake via permease (reversible), periplasmatic | Biotin [periplasm] <=> Biotin [cytosol] | several | - | - | -
BUTSO3tex: butanesulfonate diffusion extracellular to periplasm | butanesulfonate [extracellular space] <=> butanesulfonate [periplasm] | several | - | - | -
BUTSO3abcpp: butanesulfonate transport via ABC system, periplasmatic | ATP [cytosol] + butanesulfonate [periplasm] + H2O [cytosol] => ADP [cytosol] + butanesulfonate [cytosol] + H+ [cytosol] + phosphate [cytosol] | several | - | - | -
BUTtex: butyrate diffusion extracellular to periplasm | Butyrate [extracellular space] <=> Butyrate [periplasm] | several | - | - | -
BUTt2rpp: Butyrate Transport via Proton Symport, Reversible, periplasmatic | Butyrate [periplasm] + H+ [periplasm] <=> Butyrate [cytosol] + H+ [cytosol] | several | - | - | -
BZAMt2rpp: Benzamide transport via proton symport, periplasm | Benzamide [periplasm] + H+ [periplasm] <=> Benzamide [cytosol] + H+ [cytosol] | several | - | - | -
BZ_GLCtex: Benzoic Acid Glucuronide diffusion extracellular to periplasm | Benzoic Acid Glucuronide [extracellular space] <=> Benzoic Acid Glucuronide [periplasm] | several | - | - | -
BZ_GLCt2pp: Glucuronate transport in via proton symport Benzoic Acid Glucuronide, periplasmatic | Benzoic Acid Glucuronide [periplasm] + H+ [periplasm] => Benzoic Acid Glucuronide [cytosol] + H+ [cytosol] | several | - | - | -
BZtepp: beta-glucuronidase reaction product export Benzoate, periplasmatic | benzoate [cytosol] => benzoate [periplasm] | several | - | - | -
BZtex: benzoate diffusion extracellular to periplasm | benzoate [extracellular space] <=> benzoate [periplasm] | several | - | - | -
C02528tex: chenodeoxycholate diffusion extracellular to periplasm | chenodeoxycholate [extracellular space] <=> chenodeoxycholate [periplasm] | several | - | - | -
BIACt2pp: Bile acid transport, chenodeoxycholate, periplasmatic | chenodeoxycholate [periplasm] + H+ [periplasm] <=> chenodeoxycholate [cytosol] + H+ [cytosol] | several | - | - | -
CA2tex: calcium(2+) diffusion extracellular to periplasm | calcium(2+) [extracellular space] <=> calcium(2+) [periplasm] | several | 3.6.3.8 | - | -
CAt4ipp: Calcium transport via proton antiport, irreversible, periplasmatic | calcium(2+) [periplasm] + H+ [cytosol] => calcium(2+) [cytosol] + H+ [periplasm] | several | - | - | -
CARIBUPGLU_Stex: S-carboxy ibuprofen glucuronide diffusion extracellular to periplasm | S-carboxy ibuprofen glucuronide [extracellular space] <=> S-carboxy ibuprofen glucuronide [periplasm] | several | - | - | -
CARIBUPGLU_St2pp: Glucuronate transport in via proton symport (in),S-carboxy ibuprofen glucuronide, periplasmatic | S-carboxy ibuprofen glucuronide [periplasm] + H+ [periplasm] => S-carboxy ibuprofen glucuronide [cytosol] + H+ [cytosol] | several | - | - | -
CARIBUP_Stepp: beta-glucuronidase reaction product export,S-carboxy ibuprofen, periplasmatic | S-carboxy ibuprofen [cytosol] => S-carboxy ibuprofen [periplasm] | several | - | - | -
CARIBUP_Stex: S-carboxy ibuprofen diffusion extracellular to periplasm | S-carboxy ibuprofen [extracellular space] <=> S-carboxy ibuprofen [periplasm] | several | - | - | -
CBL1tex: Cob(I)alamin diffusion extracellular to periplasm | Cob(I)alamin [extracellular space] <=> Cob(I)alamin [periplasm] | several | - | - | -
CBL1abcpp: Cob(1)alamin transport via ABC system, periplasmatic | ATP [cytosol] + Cob(I)alamin [periplasm] + H2O [cytosol] => ADP [cytosol] + Cob(I)alamin [cytosol] + H+ [cytosol] + phosphate [cytosol] | several | 3.6.3.33 | - | -
CBl1tepp: Cobalamin secretion, periplasmatic | Cob(I)alamin [cytosol] => Cob(I)alamin [periplasm] | several | - | - | -
CBL2tex: Cob(II)alamin diffusion extracellular to periplasm | Cob(II)alamin [extracellular space] <=> Cob(II)alamin [periplasm] | several | - | - | -
CBL2abcpp: Cob(II)alamin transport via ABC system, periplasmatic | ATP [cytosol] + Cob(II)alamin [periplasm] + H2O [cytosol] => ADP [cytosol] + Cob(II)alamin [cytosol] + H+ [cytosol] + phosphate [cytosol] | several | - | - | -
CBZ_GLCtex: Carbamazepine Glucuronide diffusion extracellular to periplasm | Carbamazepine Glucuronide [extracellular space] <=> Carbamazepine Glucuronide [periplasm] | several | - | - | -
CBZ_GLCt2pp: Glucuronate transport in via proton symport Carbamazepine Glucuronide, periplasmatic | Carbamazepine Glucuronide [periplasm] + H+ [periplasm] => Carbamazepine Glucuronide [cytosol] + H+ [cytosol] | several | - | - | -
CBZtepp: beta-glucuronidase reaction product export Carbamazepine, periplasmatic | Carbamazepine [cytosol] => Carbamazepine [periplasm] | several | - | - | -
CBZtex: Carbamazepine diffusion extracellular to periplasm | Carbamazepine [extracellular space] <=> Carbamazepine [periplasm] | several | - | - | -
CD2abc1pp: cadmium transport out via ABC system, periplasmatic | ATP [cytosol] + Cadmium [cytosol] + H2O [cytosol] => ADP [cytosol] + Cadmium [periplasm] + H+ [cytosol] + phosphate [cytosol] | several | - | - | -
CD2tex: Cadmium diffusion extracellular to periplasm | Cadmium [extracellular space] <=> Cadmium [periplasm] | several | - | - | -
CD6168_GLCtex: CD6168 Glucuronide diffusion extracellular to periplasm | CD6168 Glucuronide [extracellular space] <=> CD6168 Glucuronide [periplasm] | several | - | - | -
CD6168_GLCt2pp: Glucuronate transport in via proton symport CD6168 Glucuronide, periplasmatic | CD6168 Glucuronide [periplasm] + H+ [periplasm] => CD6168 Glucuronide [cytosol] + H+ [cytosol] | several | - | - | -
CD6168tepp: beta-glucuronidase reaction product export CD6168, periplasmatic | CD6168 [cytosol] => CD6168 [periplasm] | several | - | - | -
CD6168tex: CD6168 diffusion extracellular to periplasm | CD6168 [extracellular space] <=> CD6168 [periplasm] | several | - | - | -
CGLYtex: L-cysteinylglycine diffusion extracellular to periplasm | L-cysteinylglycine [extracellular space] <=> L-cysteinylglycine [periplasm] | several | - | - | -
CGLYabcpp: L-cysteinylglycine transport via ABC system, periplasmatic | ATP [cytosol] + L-cysteinylglycine [periplasm] + H2O [cytosol] => ADP [cytosol] + L-cysteinylglycine [cytosol] + H+ [cytosol] + phosphate [cytosol] | several | - | - | -
CHLPHNCL_GLCtex: Chloramphenicol 3-Glucuronide diffusion extracellular to periplasm | Chloramphenicol 3-Glucuronide [extracellular space] <=> Chloramphenicol 3-Glucuronide [periplasm] | several | - | - | -
CHLPHNCL_GLCt2pp: Glucuronate transport in via proton symport Chloramphenicol 3-Glucuronide, periplasmatic | Chloramphenicol 3-Glucuronide [periplasm] + H+ [periplasm] => Chloramphenicol 3-Glucuronide [cytosol] + H+ [cytosol] | several | - | - | -
CHLPHNCLtepp: beta-glucuronidase reaction product export Chloramphenicol, periplasmatic | Chloramphenicol [cytosol] => Chloramphenicol [periplasm] | several | - | - | -
CHLPHNCLtex: Chloramphenicol diffusion extracellular to periplasm | Chloramphenicol [extracellular space] <=> Chloramphenicol [periplasm] | several | - | - | -
CHOLATEtex: Cholate diffusion extracellular to periplasm | Cholate [extracellular space] <=> Cholate [periplasm] | several | - | - | -
BIACt1pp: Bile acid transport, cholate, periplasmatic | Cholate [periplasm] + H+ [periplasm] <=> Cholate [cytosol] + H+ [cytosol] | several | - | - | -
CHOLtex: Choline diffusion extracellular to periplasm | Choline [extracellular space] <=> Choline [periplasm] | several | - | - | -
CHLt2rpp: choline transport via proton symport, reversible, periplasmatic | Choline [periplasm] + H+ [periplasm] <=> Choline [cytosol] + H+ [cytosol] | several | - | - | -
CITtex: Citrate diffusion extracellular to periplasm | Citrate [extracellular space] <=> Citrate [periplasm] | several | - | - | -
CITt7pp: Citrate transport via succinate antiport, periplasmatic | Citrate [periplasm] + Succinate [cytosol] <=> Citrate [cytosol] + Succinate [periplasm] | several | - | - | -
SUCCt2_2pp: succinate transport via proton symport (2 H), periplasmatic | 2 H+ [periplasm] + Succinate [periplasm] => 2 H+ [cytosol] + Succinate [cytosol] | several | - | - | -
SUCCtpp: Succinate transport via diffusion, periplasmatic | Succinate [cytosol] <=> Succinate [periplasm] | several | - | - | -
SUCCt2_3pp: Succintate transport via proton symport (3 H), periplasmatic | 3 H+ [periplasm] + Succinate [periplasm] => 3 H+ [cytosol] + Succinate [cytosol] | several | - | - | -
SUCCtex: Succinate diffusion extracellular to periplasm | Succinate [extracellular space] <=> Succinate [periplasm] | several | - | - | -
CLCXB_C_GLCtex: Carboxycelecoxib Glucuronide diffusion extracellular to periplasm | Carboxycelecoxib Glucuronide [extracellular space] <=> Carboxycelecoxib Glucuronide [periplasm] | several | - | - | -
CLCXB_C_GLCt2pp: Glucuronate transport in via proton symport Carboxycelecoxib Glucuronide, periplasmatic | Carboxycelecoxib Glucuronide [periplasm] + H+ [periplasm] => Carboxycelecoxib Glucuronide [cytosol] + H+ [cytosol] | several | - | - | -
CLCXB_Ctepp: beta-glucuronidase reaction product export Carboxycelecoxib, periplasmatic | Carboxycelecoxib [cytosol] => Carboxycelecoxib [periplasm] | several | - | - | -
CLCXB_Ctex: Carboxycelecoxib diffusion extracellular to periplasm | Carboxycelecoxib [extracellular space] <=> Carboxycelecoxib [periplasm] | several | - | - | -
CLCXB_GLCtex: Celecoxib Glucuronide diffusion extracellular to periplasm | Celecoxib Glucuronide [extracellular space] <=> Celecoxib Glucuronide [periplasm] | several | - | - | -
CLCXB_GLCt2pp: Glucuronate transport in via proton symport Celecoxib Glucuronide, periplasmatic | Celecoxib Glucuronide [periplasm] + H+ [periplasm] => Celecoxib Glucuronide [cytosol] + H+ [cytosol] | several | - | - | -
CLCXBtepp: beta-glucuronidase reaction product export Celecoxib, periplasmatic | Celecoxib [cytosol] => Celecoxib [periplasm] | several | - | - | -
CLCXBtex: Celecoxib diffusion extracellular to periplasm | Celecoxib [extracellular space] <=> Celecoxib [periplasm] | several | - | - | -
CLOBI_Ctepp: beta-glucuronidase reaction product export Clopidogrel Carboxylic Acid, periplasmatic | Clopidogrel Carboxylic Acid [cytosol] => Clopidogrel Carboxylic Acid [periplasm] | several | - | - | -
CLOBI_Ctex: Clopidogrel Carboxylic Acid diffusion extracellular to periplasm | Clopidogrel Carboxylic Acid [extracellular space] <=> Clopidogrel Carboxylic Acid [periplasm] | several | - | - | -
CLOBI_GLCtex: Clopidogrel Acyl-Beta-D-Glucuronide diffusion extracellular to periplasm | Clopidogrel Acyl-Beta-D-Glucuronide [extracellular space] <=> Clopidogrel Acyl-Beta-D-Glucuronide [periplasm] | several | - | - | -
CLOBI_GLCt2pp: Glucuronate transport in via proton symport Clopidogrel Acyl-Beta-D-Glucuronide, periplasmatic | Clopidogrel Acyl-Beta-D-Glucuronide [periplasm] + H+ [periplasm] => Clopidogrel Acyl-Beta-D-Glucuronide [cytosol] + H+ [cytosol] | several | - | - | -
CLtex: Chloride diffusion extracellular to periplasm | Chloride [extracellular space] <=> Chloride [periplasm] | several | - | - | -
r2137pp: Major Facilitator(MFS) TCDB:2.A.1.14.6, periplasmatic | Chloride [periplasm] <=> Chloride [cytosol] | several | - | - | -
CO2tex: carbon dioxide diffusion extracellular to periplasm | CO2 [extracellular space] <=> CO2 [periplasm] | several | - | - | -
CO2tpp: CO2 Transporter via Diffusion, periplasmatic | CO2 [periplasm] <=> CO2 [cytosol] | several | - | - | -
COBALT2tex: Co2+ diffusion extracellular to periplasm | Co2+ [extracellular space] <=> Co2+ [periplasm] | several | - | - | -
COBALTt5pp: cobalt transport in/out via permease (no H+), periplasmatic | Co2+ [cytosol] <=> Co2+ [periplasm] | several | - | - | -
CRNtex: L-Carnitine diffusion extracellular to periplasm | L-Carnitine [extracellular space] <=> L-Carnitine [periplasm] | several | - | - | -
CRNt7pp: Carnitine/butyrobetaine antiporter, periplasmatic | L-Carnitine [periplasm] + gamma-butyrobetaine [cytosol] <=> L-Carnitine [cytosol] + gamma-butyrobetaine [periplasm] | several | - | - | -
GBBTNtex: gamma-butyrobetaine diffusion extracellular to periplasm | gamma-butyrobetaine [extracellular space] <=> gamma-butyrobetaine [periplasm] | several | - | - | -
CRVSM1tepp: beta-glucuronidase reaction product export cerivastatin-M1, periplasmatic | cerivastatin-M1 [cytosol] => cerivastatin-M1 [periplasm] | several | - | - | -
CRVSM1tex: cerivastatin-M1 diffusion extracellular to periplasm | cerivastatin-M1 [extracellular space] <=> cerivastatin-M1 [periplasm] | several | - | - | -
CRVSM23tepp: beta-glucuronidase reaction product export cerivastatin-M23, periplasmatic | cerivastatin-M23 [cytosol] => cerivastatin-M23 [periplasm] | several | - | - | -
CRVSM23tex: cerivastatin-M23 diffusion extracellular to periplasm | cerivastatin-M23 [extracellular space] <=> cerivastatin-M23 [periplasm] | several | - | - | -
CSNtex: cytosine diffusion extracellular to periplasm | cytosine [extracellular space] <=> cytosine [periplasm] | several | - | - | -
CSNt2pp: cytosine transport in via proton symport, periplasmatic | cytosine [periplasm] + H+ [periplasm] => cytosine [cytosol] + H+ [cytosol] | several | - | - | -
CTBTtex: crotonobetaine diffusion extracellular to periplasm | crotonobetaine [extracellular space] <=> crotonobetaine [periplasm] | several | - | - | -
CTBTtpp: Crotonobetaine transport, periplasmatic | crotonobetaine [cytosol] => crotonobetaine [periplasm] | several | - | - | -
CU2tex: Cu2+ diffusion extracellular to periplasm | Cu2+ [extracellular space] <=> Cu2+ [periplasm] | several | - | - | -
Cuabcpp: Copper transport via ABC system, periplasmatic | ATP [cytosol] + Cu2+ [periplasm] + H2O [cytosol] => ADP [cytosol] + Cu2+ [cytosol] + H+ [cytosol] + phosphate [cytosol] | several | - | - | -